EMBL GEMs Buchnera aphidicola BCc: Pyruvate metabolism
Organism: Buchnera aphidicola BCc
3 reactions and 2 genes.
The model file names no subsystems; reactions are grouped by the subsystem or pathway that their identifiers have in BiGG, VMH, KEGG or MetaCyc, so a group may be only a fragment of its pathway.

1. Acetate kinase (ACKr), EC 2.7.2.15
   Acetate + ATP <-> Acetyl phosphate + ADP  (cytosol)
   Genes: WP_011672510.1

2. Phosphotransacetylase (PTAr), EC 2.3.1.8
   Acetyl-CoA + Phosphate <-> Acetyl phosphate + CoA  (cytosol)
   Genes: WP_011672511.1

3. Succinyl-CoA:acetate CoA transferase (SUCOAACTr), EC 2.8.3.18
   Acetate + Succinyl-CoA <-> Acetyl-CoA + Succinate  (cytosol)